One subsystem of Capsella_grandiflora_SEED_model (dengxiao01/model_contorl), a genome-scale metabolic model of Capsella grandiflora: 45 reactions and 89 genes.
The model file names no subsystems; reactions are grouped by the subsystem or pathway that their identifiers have in BiGG, VMH, KEGG or MetaCyc, so a group may be only a fragment of its pathway.

reaction | equation | compartment | EC | gene rule | PMID
pyruvate thiamin diphosphate acetaldehydetransferase decarboxylating d0 | Pyruvate + TPP + H+ => CO2 + 2-Hydroxyethyl-ThPP | stroma_0 | 1.2.4.1, 2.2.1.6, 4.1.1.1 | (Cagra.0605s0005.1 or Cagra.5017s0013.1 or Cagra.1968s0054.1) or (Cagra.3346s0010.1 or Cagra.7393s0013.1 or Cagra.5647s0003.1) | -
pyruvate thiamin diphosphate acetaldehydetransferase decarboxylating m0 | Pyruvate + TPP + H+ => CO2 + 2-Hydroxyethyl-ThPP | mitochondria_0 | 1.2.4.1, 2.2.1.6, 4.1.1.1 | (Cagra.0605s0005.1 or Cagra.5017s0013.1 or Cagra.1968s0054.1) or (Cagra.3346s0010.1 or Cagra.7393s0013.1 or Cagra.5647s0003.1) | -
ATP pyruvate 2 O phosphotransferase d0 | ATP + Pyruvate <=> ADP + Phosphoenolpyruvate + H+ | stroma_0 | 2.7.1.40 | Cagra.0003s0004.1 or Cagra.4845s0011.1 or Cagra.0084s0039.1 or Cagra.1365s0073.1 or Cagra.0684s0028.1 or Cagra.7865s0007.1 or Cagra.0612s0021.1 or Cagra.0228s0048.1 or Cagra.2026s0003.1 or Cagra.5862s0018.1 or Cagra.0248s0048.1 | -
2 phospho D glycerate hydro lyase phosphoenolpyruvate forming d0 | 2-Phospho-D-glycerate <=> H2O + Phosphoenolpyruvate | stroma_0 | 4.2.1.11 | Cagra.0612s0016.1 or Cagra.0228s0042.1 or Cagra.2849s0012.1 or Cagra.0876s0038.1 | -
ATP oxaloacetate carboxy lyase transphosphorylatingphosphoenolpyruvate forming | ATP + Oxaloacetate => ADP + CO2 + Phosphoenolpyruvate | cytosol_0 | 4.1.1.49 | Cagra.6066s0007.1 or Cagra.0917s0019.1 | -
ATP pyruvate 2 O phosphotransferase | ATP + Pyruvate <=> ADP + Phosphoenolpyruvate + H+ | cytosol_0 | 2.7.1.40 | Cagra.0003s0004.1 or Cagra.4845s0011.1 or Cagra.0084s0039.1 or Cagra.1365s0073.1 or Cagra.0684s0028.1 or Cagra.7865s0007.1 or Cagra.0612s0021.1 or Cagra.0228s0048.1 or Cagra.2026s0003.1 or Cagra.5862s0018.1 or Cagra.0248s0048.1 | -
2 phospho D glycerate hydro lyase phosphoenolpyruvate forming | 2-Phospho-D-glycerate <=> H2O + Phosphoenolpyruvate | cytosol_0 | 4.2.1.11 | Cagra.0612s0016.1 or Cagra.0228s0042.1 or Cagra.2849s0012.1 or Cagra.0876s0038.1 | -
ATP oxaloacetate carboxy lyase transphosphorylatingphosphoenolpyruvate forming n0 | ATP + Oxaloacetate => ADP + CO2 + Phosphoenolpyruvate | nucleus_0 | 4.1.1.49 | Cagra.6066s0007.1 or Cagra.0917s0019.1 | -
2 phospho D glycerate hydro lyase phosphoenolpyruvate forming n0 | 2-Phospho-D-glycerate <=> H2O + Phosphoenolpyruvate | nucleus_0 | 4.2.1.11 | Cagra.0612s0016.1 or Cagra.0228s0042.1 or Cagra.2849s0012.1 or Cagra.0876s0038.1 | -
(S)-Lactate:NAD+ oxidoreductase | NAD + L-Lactate <=> NADH + Pyruvate + H+ | cytosol_0 | 1.1.1.27 | Cagra.3356s0019.1 | -
Acetaldehyde:NAD+ oxidoreductase | H2O + NAD + Acetaldehyde => NADH + Acetate + 2 H+ | stroma_0 | 1.2.1.3, 1.2.1.5 | Cagra.3784s0002.1 or Cagra.0605s0038.1 or Cagra.0573s0002.1 or Cagra.20869s0008.1 or Cagra.0218s0006.1 or Cagra.7167s0001.1 | -
Acetate:CoA ligase (AMP-forming) | ATP + CoA + Acetate => PPi + AMP + Acetyl-CoA + H+ | stroma_0 | 6.2.1.1 | Cagra.6019s0004.1 | -
Acetaldehyde:NAD+ oxidoreductase | H2O + NAD + Acetaldehyde => NADH + Acetate + 2 H+ | mitochondria_0 | 1.2.1.3, 1.2.1.5 | Cagra.3784s0002.1 or Cagra.0605s0038.1 or Cagra.0573s0002.1 or Cagra.20869s0008.1 or Cagra.0218s0006.1 or Cagra.7167s0001.1 | -
Ethanol:NAD+ oxidoreductase | NAD + Ethanol <=> NADH + H+ + Acetaldehyde | cytosol_0 | 1.1.1.1, 1.1.1.71 | Cagra.5414s0055.1 or Cagra.2374s0027.1 or Cagra.0157s0014.1 or Cagra.1211s0009.1 or Cagra.5414s0056.1 or Cagra.5414s0057.1 or Cagra.7167s0002.1 or Cagra.0450s0026.1 or Cagra.1013s0033.1 | -
Acetaldehyde:NAD+ oxidoreductase | H2O + NAD + Acetaldehyde => NADH + Acetate + 2 H+ | cytosol_0 | 1.2.1.3, 1.2.1.5 | Cagra.3784s0002.1 or Cagra.0605s0038.1 or Cagra.0573s0002.1 or Cagra.20869s0008.1 or Cagra.0218s0006.1 or Cagra.7167s0001.1 | -
D glyceraldehyde 3 phosphate aldose ketose isomerase m0 | Glyceraldehyde3-phosphate <=> Glycerone-phosphate | mitochondria_0 | 5.3.1.1 | Cagra.2961s0018.1 or Cagra.1202s0005.1 | -
D-Glyceraldehyde-3-phosphate:NAD+ oxidoreductase(phosphorylating) | NAD + Phosphate + Glyceraldehyde3-phosphate <=> NADH + H+ + 1,3-Bisphospho-D-glycerate | mitochondria_0 | 1.2.1.12, 1.2.1.59 | Cagra.3501s0158.1 or Cagra.0568s0212.1 or Cagra.0824s0002.1 or Cagra.0257s0002.1 or Cagra.3598s0012.1 or Cagra.1725s0027.1 or Cagra.4031s0056.1 | -
D-Glyceraldehyde-3-phosphate:NAD+ oxidoreductase(phosphorylating) | NAD + Phosphate + Glyceraldehyde3-phosphate <=> NADH + H+ + 1,3-Bisphospho-D-glycerate | nucleus_0 | 1.2.1.12, 1.2.1.59 | Cagra.3501s0158.1 or Cagra.0568s0212.1 or Cagra.0824s0002.1 or Cagra.0257s0002.1 or Cagra.3598s0012.1 or Cagra.1725s0027.1 or Cagra.4031s0056.1 | -
2-Phospho-D-glycerate 2,3-phosphomutase | 2-Phospho-D-glycerate <=> 3-Phosphoglycerate | cytosol_0 | 5.4.2.1, 5.4.2.11, 5.4.2.12 | (Cagra.2991s0033.1 or Cagra.4395s0162.1 or Cagra.22797s0001.1) or (Cagra.2991s0033.1 or Cagra.4395s0162.1 or Cagra.22797s0001.1) | -
ATP:3-phospho-D-glycerate 1-phosphotransferase | ATP + 3-Phosphoglycerate <=> ADP + 1,3-Bisphospho-D-glycerate | cytosol_0 | 2.7.2.3 | Cagra.5641s0044.1 or Cagra.1725s0029.1 | -
D-Glyceraldehyde-3-phosphate:NAD+ oxidoreductase(phosphorylating) | NAD + Phosphate + Glyceraldehyde3-phosphate <=> NADH + H+ + 1,3-Bisphospho-D-glycerate | cytosol_0 | 1.2.1.12, 1.2.1.59 | Cagra.3501s0158.1 or Cagra.0568s0212.1 or Cagra.0824s0002.1 or Cagra.0257s0002.1 or Cagra.3598s0012.1 or Cagra.1725s0027.1 or Cagra.4031s0056.1 | -
2-Phospho-D-glycerate 2,3-phosphomutase | 2-Phospho-D-glycerate <=> 3-Phosphoglycerate | stroma_0 | 5.4.2.1, 5.4.2.11, 5.4.2.12 | Cagra.1707s0003.1 or Cagra.0096s0031.1 | -
ATP:3-phospho-D-glycerate 1-phosphotransferase | ATP + 3-Phosphoglycerate <=> ADP + 1,3-Bisphospho-D-glycerate | stroma_0 | 2.7.2.3 | Cagra.5641s0044.1 or Cagra.1725s0029.1 | -
D-Glyceraldehyde-3-phosphate:NAD+ oxidoreductase(phosphorylating) | NAD + Phosphate + Glyceraldehyde3-phosphate <=> NADH + H+ + 1,3-Bisphospho-D-glycerate | stroma_0 | 1.2.1.12, 1.2.1.59 | Cagra.3501s0158.1 or Cagra.0568s0212.1 or Cagra.0824s0002.1 or Cagra.0257s0002.1 or Cagra.3598s0012.1 or Cagra.1725s0027.1 or Cagra.4031s0056.1 | -
D-Glyceraldehyde-3-phosphate:NADP+ oxidoreductase(phosphorylating) | NADP + Phosphate + Glyceraldehyde3-phosphate <=> NADPH + H+ + 1,3-Bisphospho-D-glycerate | stroma_0 | 1.2.1.13, 1.2.1.59 | (Cagra.0568s0212.1 or Cagra.0257s0002.1 or Cagra.3598s0012.1) or (Cagra.2281s0028.1 or Cagra.0483s0007.1 or Cagra.4694s0004.1) | -
ATP beta D glucose 6 phosphotransferase m0 | ATP + beta-D-Glucose => ADP + H+ + beta-D-Glucose 6-phosphate | mitochondria_0 | 2.7.1.1, 2.7.1.2 | Cagra.0495s0066.1 or Cagra.0316s0063.1 or Cagra.0860s0001.1 or Cagra.9070s0003.1 | -
beta-D-Glucose 6-phosphate ketol-isomerase | beta-D-Glucose 6-phosphate <=> D-fructose-6-phosphate | stroma_0 | 5.3.1.9 | Cagra.2197s0045.1 or Cagra.0503s0001.1 | -
ATP:alpha-D-glucose 6-phosphotransferase | ATP + ALPHA-D-GLUCOSE => ADP + H+ + 6-O-phosphonato-alpha-D-glucopyranose | mitochondria_0 | 2.7.1.1, 2.7.1.2 | Cagra.0495s0066.1 or Cagra.0316s0063.1 or Cagra.0860s0001.1 or Cagra.9070s0003.1 | -
phosphoglucose mutase | Glucose-1-phosphate <=> 6-O-phosphonato-alpha-D-glucopyranose | cytosol_0 | 5.4.2.2 | Cagra.0605s0091.1 or Cagra.0277s0025.1 or Cagra.0147s0073.1 | -
alpha-D-Glucose 6-phosphate phosphohydrolase | H2O + 6-O-phosphonato-alpha-D-glucopyranose <=> Phosphate + ALPHA-D-GLUCOSE | cytosol_0 | 3.1.3.9 | Cagra.21650s0003.1 or Cagra.2692s0033.1 | -
alpha D Glucose 6 phosphate ketol isomerase | 6-O-phosphonato-alpha-D-glucopyranose <=> 6-O-phosphonato-beta-D-fructofuranose | cytosol_0 | 5.3.1.9 | Cagra.2197s0045.1 or Cagra.0503s0001.1 | -
ATP D fructose 6 phosphate 1 phosphotransferase | ATP + 6-O-phosphonato-beta-D-fructofuranose => ADP + H+ + 1,6-di-O-phosphonato-beta-D-fructofuranose | cytosol_0 | 2.7.1.11 | Cagra.0542s0053.1 or Cagra.1080s0017.1 or Cagra.0684s0037.1 or Cagra.0495s0058.1 or Cagra.4093s0013.1 or Cagra.4138s0025.1 or Cagra.0134s0016.1 | -
beta D fructose 1 6 bisphosphate D glyceraldehyde 3 phosphate lyase glycerone phosphate forming | 1,6-di-O-phosphonato-beta-D-fructofuranose <=> Glycerone-phosphate + Glyceraldehyde3-phosphate | cytosol_0 | 4.1.2.13 | Cagra.1383s0074.1 or Cagra.0684s0009.1 or Cagra.0684s0008.1 or Cagra.0612s0013.1 or Cagra.0228s0036.1 or Cagra.2961s0034.1 or Cagra.2315s0011.1 or Cagra.0154s0033.1 | -
D glyceraldehyde 3 phosphate aldose ketose isomerase | Glyceraldehyde3-phosphate <=> Glycerone-phosphate | cytosol_0 | 5.3.1.1 | Cagra.2961s0018.1 or Cagra.1202s0005.1 | -
D-glyceraldehyde 3-phosphate:NADP+ oxidoreductase | H2O + NADP + Glyceraldehyde3-phosphate => NADPH + 2 H+ + 3-Phosphoglycerate | cytosol_0 | 1.2.1.9 | Cagra.4091s0031.1 | -
beta D Fructose 1 6 bisphosphate 1 phosphohydrolase | H2O + 1,6-di-O-phosphonato-beta-D-fructofuranose <=> Phosphate + 6-O-phosphonato-beta-D-fructofuranose | cytosol_0 | 3.1.3.11 | Cagra.0248s0120.1 or Cagra.3888s0001.1 or Cagra.2252s0005.1 | -
glucose-6-phosphate isomerase, putative | 6-O-phosphonato-alpha-D-glucopyranose <=> beta-D-Glucose 6-phosphate | cytosol_0 | 5.1.3.15 | unknown gene | -
beta-D-Glucose 6-phosphate ketol-isomerase | beta-D-Glucose 6-phosphate <=> D-fructose-6-phosphate | cytosol_0 | 5.3.1.9 | Cagra.2197s0045.1 or Cagra.0503s0001.1 | -
phosphoglucose mutase d0 | Glucose-1-phosphate <=> 6-O-phosphonato-alpha-D-glucopyranose | stroma_0 | 5.4.2.2 | Cagra.0605s0091.1 or Cagra.0277s0025.1 or Cagra.0147s0073.1 | -
alpha-D-Glucose 6-phosphate phosphohydrolase | H2O + 6-O-phosphonato-alpha-D-glucopyranose <=> Phosphate + ALPHA-D-GLUCOSE | stroma_0 | 3.1.3.9 | Cagra.21650s0003.1 or Cagra.2692s0033.1 | -
alpha D Glucose 6 phosphate ketol isomerase d0 | 6-O-phosphonato-alpha-D-glucopyranose <=> 6-O-phosphonato-beta-D-fructofuranose | stroma_0 | 5.3.1.9 | Cagra.2197s0045.1 or Cagra.0503s0001.1 | -
ATP D fructose 6 phosphate 1 phosphotransferase d0 | ATP + 6-O-phosphonato-beta-D-fructofuranose => ADP + H+ + 1,6-di-O-phosphonato-beta-D-fructofuranose | stroma_0 | 2.7.1.11 | Cagra.0542s0053.1 or Cagra.1080s0017.1 or Cagra.0684s0037.1 or Cagra.0495s0058.1 or Cagra.4093s0013.1 or Cagra.4138s0025.1 or Cagra.0134s0016.1 | -
beta D fructose 1 6 bisphosphate D glyceraldehyde 3 phosphate lyase glycerone phosphate forming d0 | 1,6-di-O-phosphonato-beta-D-fructofuranose <=> Glycerone-phosphate + Glyceraldehyde3-phosphate | stroma_0 | 4.1.2.13 | Cagra.1383s0074.1 or Cagra.0684s0009.1 or Cagra.0684s0008.1 or Cagra.0612s0013.1 or Cagra.0228s0036.1 or Cagra.2961s0034.1 or Cagra.2315s0011.1 or Cagra.0154s0033.1 | -
D glyceraldehyde 3 phosphate aldose ketose isomerase d0 | Glyceraldehyde3-phosphate <=> Glycerone-phosphate | stroma_0 | 5.3.1.1 | Cagra.2961s0018.1 or Cagra.1202s0005.1 | -
beta D Fructose 1 6 bisphosphate 1 phosphohydrolase d0 | H2O + 1,6-di-O-phosphonato-beta-D-fructofuranose <=> Phosphate + 6-O-phosphonato-beta-D-fructofuranose | stroma_0 | 3.1.3.11 | Cagra.0248s0120.1 or Cagra.3888s0001.1 or Cagra.2252s0005.1 | -

Subsystem: Glycolysis / Gluconeogenesis